A KEGG organism pathway
Organism: Brucella suis bv. 3 (Prokaryotes > Bacteria > Alphaproteobacteria > Brucella)
The steps and any description are KEGG's general ones. This genome's genes are matched to them by orthology.

Reactions
* L-Glutamate => L-Glutamyl 5-phosphate. ATP + L-Glutamate <=> ADP + L-Glutamyl 5-phosphate (R00239, EC 2.7.2.11). Catalysed by glutamate 5-kinase: proB (DK67_507).
* L-Glutamyl 5-phosphate => L-Glutamate 5-semialdehyde. L-Glutamate 5-semialdehyde + Orthophosphate + NADP+ <=> L-Glutamyl 5-phosphate + NADPH + H+ (R03313, EC 1.2.1.41). Catalysed by glutamate-5-semialdehyde dehydrogenase: proA (DK67_508).

This pathway is Carbapenem biosynthesis - Brucella suis bv. 3.
KEGG pathway bsz00332
Class: Metabolism > Biosynthesis of other secondary metabolites

Carbapenems are broad-spectrum beta-lactam antibiotics, which are often considered as the antibiotics of last resort. A naturally occurring carbapenem, thienamycin, was first discovered in Streptomyces cattleya. This diagram shows how a simple carbapenem, carbapenem-3-carboxylate, is synthesized from malonyl-CoA and pyrroline-5-carboxylate. For structurally complex carbapenems, such as thienamycin, olivanic acid, epi-thienamycin and carbapenems of the OA-6129 group, uncertainty remains about the mechanism and timing for the inversion of the C-5 carbapenam bridgehead, the desaturation of the C-2/C-3 bond and the attachment of the C-2 and C-6 side chains.
